Nucleotides in Mycoplasma hominis ATCC 23114
Subsystem of EMBL GEMs Mycoplasma hominis ATCC 23114, a genome-scale metabolic model of Mycoplasma hominis ATCC 23114. It holds 3 reactions and 1 gene.
The model file names no subsystems; reactions are grouped by the subsystem or pathway that their identifiers have in BiGG, VMH, KEGG or MetaCyc, so a group may be only a fragment of its pathway.

1. Adenylate kinase (d form)
   DAMP + DATP <-> 2 DADP  (cytosol)
   Genes: WP_012855554.1

2. Adenylate kinase
   CMP + CTP <-> 2 CDP  (cytosol)

3. Adenylate kinase
   CTP + DCMP <-> CDP + DCDP  (cytosol)